Ubiquinone and other terpenoid-quinone biosynthesis in Stenotrophomonas maltophilia D457
Subsystem of AGORA2 Stenotrophomonas maltophilia D457, a genome-scale metabolic model of Stenotrophomonas maltophilia D457, version 2.01. It holds 18 reactions and 17 genes.

1. oxidoreductase, EC 1.14.13.-
   2-Octaprenyl-3-methyl-6-methoxy-1,4-benzoquinone + NADPH + O2 → H2O + NADP+ + 2-Octaprenyl-3-methyl-5-hydroxy-6-methoxy-1,4-benzoquinone  (cytosol)
   Genes: 1163399.5.1312_16.peg
   MetaNetX MNXR60025

2. 3-demethylubiquinone-9 3-o-methyltransferase, EC 2.1.1.64
   S-Adenosyl-L-methionine + 2-Octaprenyl-3-methyl-5-hydroxy-6-methoxy-1,4-benzoquinone ⇌ S-Adenosyl-L-homocysteine + Ubiquinone-8  (cytosol)
   Genes: 1163399.5.2929_11.peg or 1163399.5.2929_11.peg
   MetaNetX MNXR85363

3. S-adenosylmethione:2-demthylmenaquinone methyltransferase (menaquinone 8)
   2-Demethylmenaquinone 8 + S-Adenosyl-L-methionine ⇌ S-Adenosyl-L-homocysteine + H+ + Menaquinone 8  (cytosol)
   Genes: 1163399.5.3733.peg
   MetaNetX MNXR68360

4. 2-heptaprenyl-1,4-naphthoquinone methyltransferase (EC 2.1.1.163), EC 2.1.1.-
   S-Adenosyl-L-methionine + Demethylphylloquinone ⇌ S-Adenosyl-L-homocysteine + H+ + phylloquinone  (cytosol)
   Genes: g.25005.CDS.3085
   MetaNetX MNXR74897

5. S-adenosylmethione:2-demthylmenaquinole methyltransferase (menaquinone 8), EC 2.1.1.163
   2-Demethylmenaquinol 8 + S-Adenosyl-L-methionine → S-Adenosyl-L-homocysteine + H+ + Menaquinol 8  (cytosol)
   Genes: 1163399.5.peg.3733
   MetaNetX MNXR710

6. Hydroxybenzoate octaprenyltransferase, EC 2.5.1.39
   4-hydroxybenzoate + all-trans-Octaprenyl diphosphate → 3-Octaprenyl-4-hydroxybenzoate + Diphosphate  (cytosol)
   Genes: 1163399.5.4095_4.peg
   MetaNetX MNXR55621

7. Octaprenyl-hydroxybenzoate decarboxylase, EC 4.1.1.-
   3-Octaprenyl-4-hydroxybenzoate + H+ → 2-Octaprenylphenol + CO2  (cytosol)
   MetaNetX MNXR3978

8. R04987, EC 1.14.13.-
   2-Octaprenylphenol + H+ + NADPH + O2 → 2-Octaprenyl-6-hydroxyphenol + H2O + NADP+  (cytosol)
   Genes: 1163399.5.1312_16.peg or 1163399.5.723.peg
   MetaNetX MNXR15867

9. 2-octaprenyl-6-hydroxyphenol methylase, EC 2.1.1.222, 2.1.1.64
   2-Octaprenyl-6-hydroxyphenol + S-Adenosyl-L-methionine → 2-Octaprenyl-6-methoxyphenol + S-Adenosyl-L-homocysteine + H+  (cytosol)
   Genes: 1163399.5.2929_11.peg or 1163399.5.2929_11.peg
   MetaNetX MNXR3953

10. 2-octaprenyl-6-methoxyphenol hydroxylase, EC 1.14.13.-
   2-Octaprenyl-6-methoxyphenol + O2 → 2-Octaprenyl-6-methoxy-1,4-benzoquinone + H2O  (cytosol)
   Genes: 1163399.5.1312_16.peg or 1163399.5.722.peg
   MetaNetX MNXR80794

11. 2-octaprenyl-6-methoxyphenol hydroxylase
   2-Octaprenyl-6-methoxyphenol + 0.5 O2 → 2-Octaprenyl-6-methoxy-1,4-benzoquinol  (cytosol)
   Genes: 1163399.5.peg.722
   MetaNetX MNXR69589

12. 2-Octaprenyl-6-methoxy-benzoquinol methylase, EC 2.1.1.201
   2-Octaprenyl-6-methoxy-1,4-benzoquinol + S-Adenosyl-L-methionine → 2-Octaprenyl-3-methyl-6-methoxy- 1,4-benzoquinol + S-Adenosyl-L-homocysteine + H+  (cytosol)
   Genes: 1163399.5.peg.3733
   MetaNetX MNXR69584

13. 2-Octaprenyl-3-methyl-6-methoxy-1,4-benzoquinol hydroxylase
   2-Octaprenyl-3-methyl-6-methoxy- 1,4-benzoquinol + 0.5 O2 → 2-Octaprenyl-3-methyl-5-hydroxy-6-methoxy-1,4-benzoquinol  (cytosol)
   Genes: 1163399.5.peg.1312 or 1163399.5.peg.3994 or 1163399.5.peg.723

14. 3-Dimethylubiquinonol 3-methyltransferase, EC 2.1.1.64
   2-Octaprenyl-3-methyl-5-hydroxy-6-methoxy-1,4-benzoquinol + S-Adenosyl-L-methionine → S-Adenosyl-L-homocysteine + H+ + Ubiquinol-8  (cytosol)
   Genes: 1163399.5.peg.2929
   MetaNetX MNXR1632

15. 2-octaprenyl-6-methoxyphenol hydroxylase (anaerobic), EC 1.14.13.-
   2-Octaprenyl-6-methoxyphenol + 2 ATP + 3 H2O + NAD+ → 2-Octaprenyl-6-methoxy-1,4-benzoquinol + 2 ADP + 3 H+ + NADH + 2 phosphate  (cytosol)

16. 2-Octaprenylphenol hydroxylase
   2-Octaprenylphenol + 0.5 O2 → 2-Octaprenyl-6-hydroxyphenol  (cytosol)
   Genes: 1163399.5.peg.1703 or 1163399.5.peg.195 or 1163399.5.peg.4036
   MetaNetX MNXR3980

17. 2-Octaprenylphenol hydroxylase (anaerobic)
   2-Octaprenylphenol + 2 ATP + 3 H2O + NAD+ → 2-Octaprenyl-6-hydroxyphenol + 2 ADP + 3 H+ + NADH + 2 phosphate  (cytosol)
   MetaNetX MNXR3981

18. 1,4-dihydroxy-2-naphthoyl-CoA hydrolase
   1,4-Dihydroxy-2-naphthoyl-CoA + H2O → CoA + 1,4-Dihydroxy-2-naphthoate + H+  (cytosol)
   Genes: 1163399.5.102.peg

Genes: 1163399.5.1312_16.peg, 1163399.5.722.peg, 1163399.5.peg.3733, 1163399.5.3733.peg, 1163399.5.peg.2929, 1163399.5.2929_11.peg, 1163399.5.4095_4.peg, 1163399.5.102.peg, 1163399.5.723.peg, 1163399.5.peg.1312, 1163399.5.peg.3994, 1163399.5.peg.723, 1163399.5.peg.722, 1163399.5.peg.1703, 1163399.5.peg.195, 1163399.5.peg.4036, g.25005.CDS.3085